Reactions with no subsystem in Capnocytophaga ochracea (strain ATCC 27872 / DSM 7271 / JCM 12966 / VPI 2845) (part 1 of 4)
Subsystem of Path2Models BMID000000141193, a genome-scale metabolic model of Capnocytophaga ochracea (strain ATCC 27872 / DSM 7271 / JCM 12966 / VPI 2845). It holds 483 reactions and 287 genes.

- H2O + cystathionine <-> homocysteine zwitterion + NH4(+) + pyruvate in the intracellular. Cystathionine L-homocysteine-lyase (deaminating) (EC 4.4.1.8), encoded by COCH_RS00450 or COCH_RS08490. KEGG R01285.
- H(+) + 2 L-methionine zwitterion <-> S-methyl-L-methionine zwitterion + homocysteine zwitterion in the intracellular. MNXR2930_i (EC 2.1.1.10), encoded by MetaCyc_GH5D_1778_MONOMER.
- 7 H(+) + nitrite + 6 a reduced c-type cytochrome <-> NH4(+) + 2 H2O + 6 ferricytochrome c in the intracellular. MNXR61471_i (EC 1.7.2.2), encoded by MetaCyc_GH5D_1124_MONOMER.
- 2 H(+) + 2 a reduced c-type cytochrome + pyruvate <-> 2 ferricytochrome c + (R)-lactate in the intracellular. MNXR61920_i (EC 1.1.2.4), encoded by MetaCyc_GH5D_1736_MONOMER.
- 2 a reduced c-type cytochrome + L-glutamine residue <-> an ubiquinol + 2 ferricytochrome c in the intracellular. MNXR61449_i (EC 1.10.2.2), no gene assigned.
- (S)-dihydroorotate + L-glutamine residue <-> an ubiquinol + orotate in the intracellular. MNXR63948_i (EC 1.3.5.2, 1.3.99.11), encoded by MetaCyc_GH5D_2229_MONOMER.
- L-glutamine residue + sn-glycerol 3-phosphate(2-) <-> an ubiquinol + glycerone phosphate in the intracellular. MNXR63900_i (EC 1.1.5.3), no gene assigned.
- H(+) + an ubiquinol + (S)-1-pyrroline-5-carboxylate <-> L-proline + L-glutamine residue in the intracellular. MNXR63984_i, encoded by MetaCyc_GH5D_2244_MONOMER.
- succinate(2-) + L-glutamine residue <-> an ubiquinol + fumarate(2-) in the intracellular. MNXR64189_i (EC 1.3.5.1), encoded by MetaCyc_GH5D_246_MONOMER.
- 5 H(+) + NADH(2-) + L-glutamine residue <-> 4 H(+) + an ubiquinol + NAD(+) in the intracellular. MNXR62045_i (EC 1.6.5.3), encoded by MetaCyc_GH5D_40_MONOMER.
- 4 H(+) + 2 H2O + 2 L-glutamine residue <-> 4 H(+) + 2 an ubiquinol + dioxygen in the intracellular. MNXR63906_i (EC 1.10.3.-), encoded by MetaCyc_GH5D_1501_MONOMER or MetaCyc_GH5D_1963_MONOMER.
- 5 H(+) + 2 H2O + 2 L-glutamine residue <-> 5 H(+) + 2 an ubiquinol + dioxygen in the intracellular. MNXR62587_i (EC 1.10.3.10, 1.10.3.11), encoded by MetaCyc_GH5D_1501_MONOMER or MetaCyc_GH5D_1963_MONOMER.
- beta-D-glucose + L-glutamine residue <-> an ubiquinol + D-glucono-1,5-lactone in the intracellular. MNXR61961_i (EC 1.1.5.2), no gene assigned.
- H(+) + 2-hydroxy-5-carboxymuconate-6-semialdehyde <-> 3,4-dihydroxybenzoate + dioxygen in the intracellular. MNXR21085_i, no gene assigned.
- 2 H2O + 4 ferricytochrome c <-> 4 a reduced c-type cytochrome + dioxygen in the intracellular. MNXR61914_i (EC 1.9.3.1), no gene assigned.
- (S)-lactate + 2 ferricytochrome c <-> 2 a reduced c-type cytochrome + pyruvate in the intracellular. MNXR61999_i (EC 1.1.2.3), encoded by MetaCyc_GH5D_2140_MONOMER.
- CoA + pyruvate + NAD(+) <-> NADH(2-) + CO(2) + acetyl-CoA(4-) in the intracellular. pyruvate:NAD+ 2-oxidoreductase (CoA-acetylating) (EC 1.2.1.-, 1.2.1.51, 1.2.4.1, 1.8.1.4, 2.3.1.12), encoded by COCH_RS00325 or pdhA or COCH_RS03405 or lpdA or lpdA or MetaCyc_GH5D_2242_MONOMER. KEGG R00209.
- acetyl-CoA(4-) + Carboxybiotin-carboxyl-carrier protein <-> malonyl-CoA(5-) + Holo-[carboxylase] in the intracellular. Acetyl-CoA:carbon-dioxide ligase (ADP-forming) (EC 6.4.1.2), encoded by accC or accB or COCH_RS00975 or accD. KEGG R04386.
- ATP + bicarbonate + Holo-[carboxylase] <-> Carboxybiotin-carboxyl-carrier protein + ADP + phosphate in the intracellular. biotin-carboxyl-carrier-protein:carbon-dioxide ligase (ADP-forming) (EC 6.3.4.14), encoded by accC or accB or COCH_RS00975 or accD. KEGG R04385.
- CoA + 2-methylacetoacetyl-CoA(4-) <-> acetyl-CoA(4-) + propanoyl-CoA in the intracellular. MNXR62028_i (EC 2.3.1.9), no gene assigned.
- H(+) + ADP + phosphate + (S)-methylmalonyl-CoA <-> ATP + bicarbonate + propanoyl-CoA in the intracellular. MNXR62080_i (EC 6.4.1.3), encoded by MetaCyc_GH5D_1754_MONOMER.
- oxaloacetate + phosphate <-> bicarbonate + phosphoenolpyruvate in the intracellular. MNXR6776_i (EC 4.1.1.31), no gene assigned.
- H(+) + ADP + phosphate + malonyl-CoA <-> acetyl-CoA(4-) + ATP + bicarbonate in the intracellular. MNXR61852_i (EC 6.4.1.2), encoded by MetaCyc_GH5D_30_MONOMER or MetaCyc_GH5D_31_MONOMER or MetaCyc_GH5D_198_MONOMER.
- 2 H(+) + carbamoyl phosphate(2-) + 2 ADP + phosphate <-> NH4(+) + 2 ATP + bicarbonate in the intracellular. R07641 (EC 6.3.4.16, 6.3.5.5), encoded by MetaCyc_GH5D_282_MONOMER or MetaCyc_GH5D_1940_MONOMER. KEGG R07641.
- H(+) + a carboxylated-biotinylated [BCCP dimer] + ADP + phosphate <-> ATP + bicarbonate + a biotinylated [BCCP dimer] in the intracellular. MNXR20175_i (EC 6.3.4.14), encoded by MetaCyc_GH5D_30_MONOMER.
- 2 a biotinylated [BCCP monomer] <-> a biotinylated [BCCP dimer] in the intracellular. MNXR22800_i, no gene assigned.
- a biotinylated [BCCP dimer] + malonyl-CoA <-> a carboxylated-biotinylated [BCCP dimer] + acetyl-CoA(4-) in the intracellular. MNXR63875_i (EC 6.4.1.2), encoded by MetaCyc_GH5D_198_MONOMER.
- CoA + a [pyruvate dehydrogenase E2 protein] N6-S-acetyldihydrolipoyl-L-lysine <-> a [pyruvate dehydrogenase E2 protein] N6-dihydrolipoyl-L-lysine + acetyl-CoA(4-) in the intracellular. MNXR24111_i (EC 2.3.1.12), no gene assigned.
- H(+) + NADH(2-) + a [pyruvate dehydrogenase E2 protein] N6-lipoyl-L-lysine <-> a [pyruvate dehydrogenase E2 protein] N6-dihydrolipoyl-L-lysine + NAD(+) in the intracellular. MNXR24110_i (EC 1.8.1.4), encoded by MetaCyc_GH5D_2218_MONOMER or MetaCyc_GH5D_2242_MONOMER.
- CoA + 2-oxoglutarate + NAD(+) <-> NADH(2-) + CO(2) + succinyl-CoA(5-) in the intracellular. 2-Oxoglutarate dehydrogenase complex (EC 1.2.1.52, 1.2.4.2, 1.8.1.4, 2.3.1.61), encoded by COCH_RS00125 or COCH_RS08745 or odhB or lpdA or lpdA. KEGG R08549.
- 2 H(+) + 2-oxoglutarate + Enzyme N6-(lipoyl)lysine <-> CO(2) + [Dihydrolipoyllysine-residue succinyltransferase] S-succinyldihydrolipoyllysine in the intracellular. 2-oxoglutarate:[dihydrolipoyllysine-residue succinyltransferase]-lipoyllysine 2-oxidoreductase (decarboxylating, acceptor-succinylating) (EC 1.2.4.2), encoded by COCH_RS00125 or COCH_RS08745 or odhB or lpdA or lpdA. KEGG R01700.
- (S)-3-methyl-2-oxovalerate + an [apo BCAA dehydrogenase E2 protein] N6-lipoyl-L-lysine <-> [lipoamide acyltransferase] N6-S-[2-methylbutanoyl]dihydrolipoyl-L-lysine + CO(2) in the intracellular. MNXR20554_i (EC 1.2.4.4), no gene assigned.
- 2-methylbutanoyl-CoA + an [apo BCAA dehydrogenase E2 protein] N6-dihydrolipoyl-L-lysine <-> [lipoamide acyltransferase] N6-S-[2-methylbutanoyl]dihydrolipoyl-L-lysine + CoA in the intracellular. MNXR37192_i (EC 2.3.1.168), no gene assigned.
- CoA + (S)-3-methyl-2-oxovalerate + NAD(+) <-> NADH(2-) + CO(2) + 2-methylbutanoyl-CoA in the intracellular. (S)-3-methyl-2-oxopentanoate:NAD+ 2-oxidoreductase (CoA-methylbutanoylating) (EC 1.2.1.-, 1.2.1.25), encoded by MetaCyc_GH5D_25_MONOMER. KEGG R03171.
- an oxidized electron-transfer flavoprotein + 2-methylbutanoyl-CoA <-> a reduced electron-transfer flavoprotein + 2-methylbut-2-enoyl-CoA in the intracellular. MNXR36760_i (EC 1.3.8.5), no gene assigned.
- H2O + 2-methylbut-2-enoyl-CoA <-> 2-methyl-3-hydroxybutyryl-CoA in the intracellular. MNXR64201_i (EC 4.2.1.17), encoded by MetaCyc_GH5D_37_MONOMER.
- H(+) + NADH(2-) + 2-methylacetoacetyl-CoA(4-) <-> 2-methyl-3-hydroxybutyryl-CoA + NAD(+) in the intracellular. MNXR61443_i (EC 1.1.1.178), encoded by MetaCyc_GH5D_1542_MONOMER.
- CoA + 2-oxoglutarate + NAD(+) <-> NADH(2-) + CO(2) + succinyl-CoA in the intracellular. MNXR61625_i, encoded by MetaCyc_GH5D_1785_MONOMER.
- ADP + phosphate + succinyl-CoA <-> CoA + succinate(2-) + ATP in the intracellular. MNXR64187_i (EC 6.2.1.5), encoded by MetaCyc_GH5D_63_MONOMER or MetaCyc_GH5D_1777_MONOMER.
- AH2 + fumarate(2-) <-> succinate(2-) + an oxidized electron acceptor in the intracellular. succinate:acceptor oxidoreductase (EC 1.3.99.1), encoded by COCH_RS01225 or COCH_RS01230 or COCH_RS01235 or MetaCyc_GH5D_246_MONOMER or MetaCyc_GH5D_247_MONOMER. KEGG R00412.
- H(+) + NADPH + an oxidized electron acceptor <-> AH2 + NADP(+) in the intracellular. NADPH:acceptor oxidoreductase (EC 1.6.99.1, 1.6.99.6), encoded by MetaCyc_GH5D_1331_MONOMER or MetaCyc_GH5D_1688_MONOMER. KEGG R00282.
- AH2 + poly(sulfide) macromolecule <-> poly(sulfide) macromolecule + hydrogen sulfide + an oxidized electron acceptor in the intracellular. MNXR63485_i (EC 1.97.1.3), encoded by MetaCyc_GH5D_1456_MONOMER.
- H(+) + poly(sulfide) macromolecule <-> elemental sulfur + hydrogen sulfide in the intracellular. MNXR37787_i, no gene assigned.
- elemental sulfur + glutathione <-> S-sulfanylglutathionate(1-) in the intracellular. MNXR24790_i, no gene assigned.
- 2 H(+) + 2 S-sulfanylglutathionate(1-) <-> bisorganyltrisulfane + hydrogen sulfide in the intracellular. MNXR37333_i, no gene assigned.
- 2 5'-deoxyadenosine + 2 L-methionine zwitterion + a [lipoyl-carrier protein] N6-lipoyl-L-lysine <-> 2 S-adenosyl-L-methionine + a [lipoyl-carrier protein] N6-octanoyl-L-lysine + 2 hydrogen sulfide in the intracellular. MNXR63990_i (EC 2.8.1.8), encoded by MetaCyc_GH5D_1827_MONOMER.
- an octanoyl-[acp] + lipoylprotein <-> a [lipoyl-carrier protein] N6-octanoyl-L-lysine + holo-[acyl-carrier protein] in the intracellular. MNXR63989_i (EC 2.3.1.181), encoded by MetaCyc_GH5D_1748_MONOMER.
- ATP + octanoate + lipoylprotein <-> diphosphate(3-) + AMP + a [lipoyl-carrier protein] N6-octanoyl-L-lysine in the intracellular. MNXR63877_i, no gene assigned.
- H(+) + diphosphate(3-) + GTP <-> H(+) + guanosine 3'-diphosphate 5'-triphosphate + H2O in the intracellular. MNXR63945_i (EC 3.1.7.2), encoded by MetaCyc_GH5D_8_MONOMER.
- H(+) + a 1,2-diacylglycerol-3-phosphate + CTP(3-) <-> diphosphate(3-) + a CDP-2,3,4-saturated-diacylglycerol in the intracellular. MNXR63932_i (EC 2.7.7.41), encoded by MetaCyc_GH5D_1625_MONOMER or MetaCyc_GH5D_1660_MONOMER.
- H(+) + 2 phosphate <-> diphosphate(3-) + H2O in the intracellular. diphosphate phosphohydrolase (EC 3.6.1.1), encoded by MetaCyc_GH5D_1944_MONOMER. KEGG R00004.
- 2 H(+) + 2-Methyl-4-amino-5-hydroxymethylpyrimidine diphosphate + (R,Z)- 2-(2-carboxy-4-methylthiazol-5(2H)-ylidene)ethyl phosphate <-> diphosphate(3-) + CO(2) + thiamine(1+) monophosphate(2-) in the intracellular. MNXR62641_i (EC 2.5.1.3), no gene assigned.
- 2-Hydroxymuconate semialdehyde + CO(2) <-> H(+) + H(+) + 2-hydroxy-5-carboxymuconate-6-semialdehyde in the intracellular. MNXR62231_i, no gene assigned.
- D-threo-isocitrate(3-) + NADP(+) <-> CO(2) + 2-oxoglutarate + NADPH in the intracellular. MNXR3069_i (EC 1.1.1.42), encoded by MetaCyc_GH5D_990_MONOMER.
- 2 H(+) + 2-oxoglutarate + dioxygen <-> 3 CO(2) + H2O + ethene in the intracellular. 2-oxoglutarate:oxygen oxidoreductase (decarboxylating, ethylene-forming) (EC 1.13.12.19), no gene assigned. KEGG R09784.
- H(+) + N(omega)-hydroxyarginine + CO(2) + succinate(2-) <-> 2-oxoglutarate + dioxygen + L-argininium(1+) in the intracellular. MNXR9564_i (EC 1.14.11.34), no gene assigned.
- 2 H(+) + a [2-oxoglutarate dehydrogenase E2 protein] N6-lipoyl-L-lysine + 2-oxoglutarate <-> a [2-oxoglutarate dehydrogenase E2 protein] N6-S-succinyldihydrolipoyl-L-lysine + CO(2) in the intracellular. MNXR19607_i (EC 1.2.4.2), encoded by MetaCyc_GH5D_1785_MONOMER.
- H(+) + a [2-oxoglutarate dehydrogenase E2 protein] N6-dihydrolipoyl-L-lysine + succinyl-CoA <-> CoA + a [2-oxoglutarate dehydrogenase E2 protein] N6-S-succinyldihydrolipoyl-L-lysine in the intracellular. MNXR63852_i (EC 2.3.1.61), encoded by MetaCyc_GH5D_64_MONOMER.
- 2 H(+) + L-2-amino-3-oxobutanoate <-> ammonioacetone + CO(2) in the intracellular. R03758 (EC 1.1.1.103), no gene assigned. KEGG R03758.
- 2 H(+) + 2-Methyl-4-amino-5-hydroxymethylpyrimidine diphosphate + 2-(2-carboxy-4-methylthiazol-5-yl)ethyl phosphate <-> diphosphate(3-) + CO(2) + thiamine(1+) monophosphate(2-) in the intracellular. MNXR62640_i (EC 2.5.1.3), no gene assigned.
- H(+) + formate <-> CO(2) + H2 in the intracellular. R09094, no gene assigned. KEGG R09094.
- H(+) + a palmitoyl-[acp] + malonyl-CoA <-> a 3-oxo-stearoyl-[acp] + CoA + CO(2) in the intracellular. MNXR63788_i (EC 2.3.1.41), encoded by MetaCyc_GH5D_757_MONOMER or MetaCyc_GH5D_763_MONOMER or MetaCyc_GH5D_867_MONOMER or MetaCyc_GH5D_1350_MONOMER or MetaCyc_GH5D_1352_MONOMER or MetaCyc_GH5D_1808_MONOMER or MetaCyc_GH5D_32_MONOMER or MetaCyc_GH5D_466_MONOMER.
- H(+) + a 3-oxo-stearoyl-[acp] + NADPH <-> a (R)-3-hydroxystearoyl-[acp] + NADP(+) in the intracellular. MNXR23932_i (EC 1.1.1.100), encoded by MetaCyc_GH5D_1542_MONOMER.
- a trans-octadec-2-enoyl-[acp] + H2O <-> a (R)-3-hydroxystearoyl-[acp] in the intracellular. MNXR23933_i (EC 4.2.1.59), no gene assigned.
- H(+) + a quinone + NADPH <-> a quinol + NADP(+) in the intracellular. NADPH:quinone oxidoreductase (EC 1.6.5.10, 1.6.5.2), encoded by MetaCyc_GH5D_1331_MONOMER or MetaCyc_GH5D_1688_MONOMER. KEGG R07359.
- a quinone + (S)-malate <-> a quinol + oxaloacetate in the intracellular. MNXR37177_i (EC 1.1.5.4), encoded by MetaCyc_GH5D_1736_MONOMER.
- a quinone + shikimate <-> a quinol + 3-Dehydroshikimate in the intracellular. MNXR64180_i (EC 1.1.5.8), encoded by MetaCyc_GH5D_2148_MONOMER.
- citrate <-> acetate + oxaloacetate in the intracellular. citrate oxaloacetate-lyase (forming acetate from the pro-S carboxymethyl group of citrate) (EC 4.1.3.6), encoded by COCH_RS04870. KEGG R00362.
- H(+) + thioredoxin + trioxidosulfanidosulfate(1-) + O-acetyl-L-serine zwitterion <-> thioredoxin disulfide + acetate + L-cysteine zwitterion + HSO(3)(-) in the intracellular. O3-acetyl-L-serine:thiosulfate 2-amino-2-carboxyethyltransferase (reducing, L-cysteine-forming) (EC 2.5.1.47, 2.5.1.49, 4.2.99.8), encoded by cysK. KEGG R04859.
- H2O + N-acetyl-9-O-acetylneuraminate <-> H(+) + acetate + N-acetylneuraminate in the intracellular. MNXR62832_i (EC 3.1.1.53), encoded by MetaCyc_GH5D_1056_MONOMER.
- H2O + N-acetyl-4-O-acetylneuraminate <-> H(+) + acetate + N-acetylneuraminate in the intracellular. MNXR62831_i (EC 3.1.1.53), encoded by MetaCyc_GH5D_1056_MONOMER.
- H2O + a sialyloligosaccharide <-> an oligosaccharide + N-acetylneuraminate in the intracellular. MNXR61700_i (EC 3.2.1.18), encoded by MetaCyc_GH5D_17_MONOMER.
- pyruvate + N-acetyl-alpha-D-mannosamine <-> N-acetylneuraminate in the intracellular. MNXR61854_i (EC 4.1.3.3), encoded by MetaCyc_GH5D_2126_MONOMER.
- 2 H(+) + acetate + L-selenocysteine zwitterion <-> H(+) + O-acetyl-L-serine zwitterion + hydrogen selenide in the intracellular. O3-Acetyl-L-serine acetate-lyase (adding hydrogen sulfide) (EC 2.5.1.47), encoded by MetaCyc_GH5D_1871_MONOMER. KEGG R03601.
- H(+) + NADPH + glutathioselenol(1-) <-> NADP(+) + glutathione + hydrogen selenide in the intracellular. MNXR62703_i, no gene assigned.
- H(+) + NADPH + selenodiglutathione(2-) <-> H(+) + NADP(+) + glutathione + glutathioselenol(1-) in the intracellular. MNXR62701_i, no gene assigned.
- 3 H(+) + selenous acid + AMP + glutathione disulfide(2-) <-> 2 H(+) + adenosine 5'-phosphoselenate + 2 glutathione in the intracellular. MNXR62674_i (EC 1.8.4.9), no gene assigned.
- H(+) + plastoquinone-9 + NADPH <-> plastoquinol-9 + NADP(+) in the intracellular. MNXR62581_i (EC 1.6.5.2), no gene assigned.
- 1-pyrroline-3-hydroxy-5-carboxylate + NADP(+) + 2 H2O <-> NADPH + H(+) + 4-hydroxy-L-glutamate: C5H8NO5 in the intracellular. RXN-14050, encoded by MetaCyc_GH5D_1614_MONOMER.
- H(+) + a cis,cis-delta17,29-3-oxo-C48:2-[acp] + NADPH <-> a cis,cis-delta17,29-3-hydroxyC48:2-[acp] + NADP(+) in the intracellular. MNXR64079_i (EC 1.1.1.100), encoded by MetaCyc_GH5D_1542_MONOMER.
- H(+) + a cis-delta9-3-oxo-C28:1-[acp] + NADPH <-> a cis-delta9-3-hydroxyC28:1-[acp] + NADP(+) in the intracellular. MNXR64035_i (EC 1.1.1.100), encoded by MetaCyc_GH5D_1542_MONOMER.
- H(+) + a cis-delta11-3-oxo-C30:1-[acp] + NADPH <-> a cis-delta11-3-hydroxyC30:1-[acp] + NADP(+) in the intracellular. MNXR64021_i (EC 1.1.1.100), encoded by MetaCyc_GH5D_1542_MONOMER.
- H(+) + NADPH + a 3-oxo-palmitoyl-[acp] <-> an (R)-3-hydroxypalmitoyl-[acp] + NADP(+) in the intracellular. MNXR23882_i (EC 1.1.1.100), encoded by MetaCyc_GH5D_1542_MONOMER.
- H2O + a trans hexadecenoyl-[acp] <-> an (R)-3-hydroxypalmitoyl-[acp] in the intracellular. MNXR20008_i (EC 4.2.1.59), no gene assigned.
- H(+) + a cis-delta21-3-oxo-C40:1-[acp] + NADPH <-> a cis-delta21-3-hydroxyC40:1-[acp] + NADP(+) in the intracellular. MNXR64043_i (EC 1.1.1.100), encoded by MetaCyc_GH5D_1542_MONOMER.
- H(+) + a cis-delta19-3-oxo-C38:1-[acp] + NADPH <-> a cis-delta19-3-hydroxyC38:1-[acp] + NADP(+) in the intracellular. MNXR64012_i (EC 1.1.1.100), encoded by MetaCyc_GH5D_1542_MONOMER.
- H(+) + a cis,cis-delta13,25-3-oxo-C44:2-[acp] + NADPH <-> a cis,cis-delta13,25-3-hydroxyC44:2-[acp] + NADP(+) in the intracellular. MNXR64031_i (EC 1.1.1.100), encoded by MetaCyc_GH5D_1542_MONOMER.
- H(+) + a 3-oxo-cis-vaccenoyl-[acp] + NADPH <-> a (R)-3-hydroxy-cis-vaccenoyl-[acp] + NADP(+) in the intracellular. MNXR23892_i (EC 1.1.1.100), encoded by MetaCyc_GH5D_1542_MONOMER.
- a (R)-3-hydroxy-cis-vaccenoyl-[acp] <-> a cis-vaccen-2-enoyl-[acp] + H2O in the intracellular. MNXR23893_i (EC 4.2.1.59), no gene assigned.
- H(+) + a cis-vaccen-2-enoyl-[acp] + NADPH <-> a cis-vaccenoyl-[acp] + NADP(+) in the intracellular. MNXR23894_i, no gene assigned.
- H(+) + cis-vaccenate + holo-[acyl-carrier protein] <-> a cis-vaccenoyl-[acp] + H2O in the intracellular. MNXR37890_i (EC 3.1.2.14), no gene assigned.
- H(+) + a 3-oxo-cis-Δ7-tetradecenoyl-[acp] + NADPH <-> a 3R-hydroxy cis Δ7-tetradecenoyl-[acp] + NADP(+) in the intracellular. MNXR20965_i (EC 1.1.1.100), encoded by MetaCyc_GH5D_1542_MONOMER.
- a 3R-hydroxy cis Δ7-tetradecenoyl-[acp] <-> a trans-Δ3-cis-Δ7-tetradecenoyl-[acp] + H2O in the intracellular. MNXR20966_i (EC 4.2.1.59), no gene assigned.
- H(+) + a trans-Δ3-cis-Δ7-tetradecenoyl-[acp] + NADPH <-> a cis-Δ7-tetradecenoyl-[acp] + NADP(+) in the intracellular. MNXR20967_i (EC 1.3.1.10), no gene assigned.
- a 3-oxo-cis-Δ9-hexadecenoyl-[acp] + CO(2) + holo-[acyl-carrier protein] <-> a cis-Δ7-tetradecenoyl-[acp] + a malonyl-[acp] in the intracellular. MNXR37316_i (EC 2.3.1.41), encoded by MetaCyc_GH5D_757_MONOMER or MetaCyc_GH5D_763_MONOMER or MetaCyc_GH5D_867_MONOMER or MetaCyc_GH5D_1350_MONOMER or MetaCyc_GH5D_1352_MONOMER or MetaCyc_GH5D_1808_MONOMER.
- H(+) + holo-[acyl-carrier protein] + malonyl-CoA <-> CoA + a malonyl-[acp] in the intracellular. MNXR62017_i (EC 2.3.1.39), encoded by MetaCyc_GH5D_1538_MONOMER.
- a 3-oxo-pimelyl-[acp] methyl ester + CO(2) + holo-[acyl-carrier protein] <-> a glutaryl-[acp] methyl ester + a malonyl-[acp] in the intracellular. MNXR37413_i (EC 2.3.1.41), encoded by MetaCyc_GH5D_32_MONOMER or MetaCyc_GH5D_466_MONOMER.
- H(+) + an enoylglutaryl-[acp] methyl ester + NADPH <-> a glutaryl-[acp] methyl ester + NADP(+) in the intracellular. MNXR21508_i (EC 1.3.1.10), no gene assigned.
- H(+) + a cis,cis-delta11,29-3-oxo-C48:2-[acp] + NADPH <-> a cis,cis-delta11,29-3-hydroxy C48:2-[acp] + NADP(+) in the intracellular. MNXR64085_i (EC 1.1.1.100), encoded by MetaCyc_GH5D_1542_MONOMER.
- H(+) + a cis,cis-delta21,39-3-oxo-C58:2-[acp] + NADPH <-> a cis,cis-delta21,39-3-hydroxyC58:2-[acp] + NADP(+) in the intracellular. MNXR64074_i (EC 1.1.1.100), encoded by MetaCyc_GH5D_1542_MONOMER.
- H(+) + a cis,cis-delta7,19-3-oxo-C38:2-[acp] + NADPH <-> a cis,cis-delta7,19-3-hydroxyC38:2-[acp] + NADP(+) in the intracellular. MNXR64040_i (EC 1.1.1.100), encoded by MetaCyc_GH5D_1542_MONOMER.
- H(+) + a 3-oxo-pimelyl-[acp] methyl ester + NADPH <-> a 3R-hydroxypimelyl-[acp] methyl ester + NADP(+) in the intracellular. MNXR21510_i (EC 1.1.1.100), encoded by MetaCyc_GH5D_1542_MONOMER.
- a 3R-hydroxypimelyl-[acp] methyl ester <-> an enoylpimelyl-[acp] methyl ester + H2O in the intracellular. MNXR21511_i (EC 4.2.1.59), no gene assigned.
- H(+) + an enoylpimelyl-[acp] methyl ester + NADPH <-> a pimelyl-[acp] methyl ester + NADP(+) in the intracellular. MNXR21512_i (EC 1.3.1.10), no gene assigned.
- H(+) + a pimelyl-[acp] + methanol <-> a pimelyl-[acp] methyl ester + H2O in the intracellular. MNXR21513_i (EC 3.1.1.85), no gene assigned.
- H(+) + a cis,cis-delta19,31-3-oxo-C50:2-[acp] + NADPH <-> a cis,cis-delta19,31-3-hydroxyC50:2-[acp] + NADP(+) in the intracellular. MNXR64091_i (EC 1.1.1.100), encoded by MetaCyc_GH5D_1542_MONOMER.
- NADPH + a 3-oxo-behenoyl-[acp] <-> NADP(+) + a (R)-3-hydroxybehenoyl-[acp] in the intracellular. MNXR24442_i (EC 1.1.1.100), encoded by MetaCyc_GH5D_1542_MONOMER.
- H(+) + oxalatosuccinate(3-) + NADPH <-> D-threo-isocitrate(3-) + NADP(+) in the intracellular. MNXR5632_i (EC 1.1.1.-, 1.1.1.42), encoded by MetaCyc_GH5D_990_MONOMER.
- H2O + cis-aconitate(3-) <-> D-threo-isocitrate(3-) in the intracellular. MNXR444_i (EC 4.2.1.3), encoded by MetaCyc_GH5D_991_MONOMER.
- citrate <-> D-threo-isocitrate(3-) in the intracellular. RXN-14047, encoded by MetaCyc_GH5D_991_MONOMER.
- H(+) + a cis,cis-delta5,23-3-oxo-C42:2-[acp] + NADPH <-> a cis,cis-delta5,23-3-hydroxyC42:2-[acp] + NADP(+) in the intracellular. MNXR64024_i (EC 1.1.1.100), encoded by MetaCyc_GH5D_1542_MONOMER.
- H(+) + a cis,cis-delta15,33-3-oxo-C52:2-[acp] + NADPH <-> a cis,cis-delta15,33-3-hydroxy C52:2-[acp] + NADP(+) in the intracellular. MNXR64017_i (EC 1.1.1.100), encoded by MetaCyc_GH5D_1542_MONOMER.
- H(+) + a cis-delta5-3-oxo-C24:1-[acp] + NADPH <-> a cis-delta5-3-hydroxyC24:1-[acp] + NADP(+) in the intracellular. MNXR64080_i (EC 1.1.1.100), encoded by MetaCyc_GH5D_1542_MONOMER.
- H(+) + a cis,cis-delta7,25-3-oxo-C44:2-[acp] + NADPH <-> a cis,cis-delta7,25-3-hydroxyC44:2-[acp] + NADP(+) in the intracellular. MNXR64056_i (EC 1.1.1.100), encoded by MetaCyc_GH5D_1542_MONOMER.
- H(+) + NADPH + a 3-oxo-docosapentaenoyl [acp] <-> NADP(+) + 3R-hydroxy-docosapentaenoyl [acp] in the intracellular. MNXR62742_i (EC 1.1.1.100), encoded by MetaCyc_GH5D_1542_MONOMER.
- H(+) + a 3-oxo-cis-Δ9-hexadecenoyl-[acp] + NADPH <-> a 3R-hydroxy cis Δ9-hexadecenoyl-[acp] + NADP(+) in the intracellular. MNXR20969_i (EC 1.1.1.100), encoded by MetaCyc_GH5D_1542_MONOMER.
- a 3R-hydroxy cis Δ9-hexadecenoyl-[acp] <-> a trans-Δ3-cis-Δ9-hexadecenoyl-[acp] + H2O in the intracellular. MNXR20970_i (EC 4.2.1.59), no gene assigned.
- H(+) + a trans-Δ3-cis-Δ9-hexadecenoyl-[acp] + NADPH <-> NADP(+) + a palmitoleoyl-[acp] in the intracellular. MNXR20971_i (EC 1.3.1.10), no gene assigned.
- H2O + a palmitoleoyl-[acp] <-> H(+) + holo-[acyl-carrier protein] + palmitoleate in the intracellular. MNXR37888_i (EC 3.1.2.14), no gene assigned.
- H2O + an oleoyl-[acp] <-> oleate + holo-[acyl-carrier protein] in the intracellular. MNXR36854_i (EC 3.1.2.14), no gene assigned.
- UDP-N-acetyl-alpha-D-glucosamine(2-) + an (3R)-3-hydroxymyristoyl-[acp] <-> UDP-3-O-[(3R)-3-hydroxytetradecanoyl]-N-acetyl-alpha-D-glucosamine + holo-[acyl-carrier protein] in the intracellular. MNXR38095_i (EC 2.3.1.129), encoded by MetaCyc_GH5D_1804_MONOMER.
- a cis-Δ3-decenoyl-[acp] + a malonyl-[acp] <-> a 3-oxo-cis-Δ5-dodecenoyl-[acp] + CO(2) + holo-[acyl-carrier protein] in the intracellular. MNXR37931_i, encoded by MetaCyc_GH5D_560_MONOMER or MetaCyc_GH5D_1352_MONOMER.
- H(+) + a 3-oxo-cis-Δ5-dodecenoyl-[acp] + NADPH <-> a 3R-hydroxy cis Δ5-dodecenoyl-[acp] + NADP(+) in the intracellular. MNXR24130_i (EC 1.1.1.100), encoded by MetaCyc_GH5D_1542_MONOMER.
- a trans-Δ3-cis-Δ5-dodecenoyl-[acp] + H2O <-> a 3R-hydroxy cis Δ5-dodecenoyl-[acp] in the intracellular. MNXR24131_i (EC 4.2.1.59), no gene assigned.
- H(+) + NADPH + a 3-oxo-hexanoyl-[acp] <-> an (R)-3-hydroxyhexanoyl-[acp] + NADP(+) in the intracellular. MNXR23864_i (EC 1.1.1.100), encoded by MetaCyc_GH5D_1542_MONOMER.
- H2O + a trans hex-2-enoyl-[acp] <-> an (R)-3-hydroxyhexanoyl-[acp] in the intracellular. MNXR23865_i (EC 4.2.1.59), no gene assigned.
- H(+) + a cis-delta17-3-oxo-C36:1-[acp] + NADPH <-> a cis-delta17-3-hydroxyC36:1-[acp] + NADP(+) in the intracellular. MNXR64086_i (EC 1.1.1.100), encoded by MetaCyc_GH5D_1542_MONOMER.
- H(+) + NADPH + 3-oxo-eicosatrienoyl-CoA <-> NADP(+) + 3-hydroxy-eicosatrienoyl-CoA in the intracellular. MNXR62733_i (EC 1.1.1.100), encoded by MetaCyc_GH5D_1542_MONOMER.
- H(+) + NADPH + an acetoacetyl-[acp] <-> NADP(+) + a (R)-3-hydroxybutanoyl-[acp] in the intracellular. MNXR23861_i (EC 1.1.1.100), encoded by MetaCyc_GH5D_1542_MONOMER.
- H2O + a crotonyl-[acp] <-> a (R)-3-hydroxybutanoyl-[acp] in the intracellular. MNXR20006_i (EC 4.2.1.59), no gene assigned.
- H(+) + a cis,cis-delta11,23-3-oxo-C42:2-[acp] + NADPH <-> a cis,cis-delta11,23-3-hydroxyC42:2-[acp] + NADP(+) in the intracellular. MNXR64075_i (EC 1.1.1.100), encoded by MetaCyc_GH5D_1542_MONOMER.